Path2Models BMID000000141941: Inositol phosphate metabolism
Organism: Vibrio anguillarum (strain ATCC 68554 / 775)
12 reactions and 8 genes.
The model assigns no subsystems; reactions are grouped by the KEGG pathway of their KEGG reaction, so a group may be only a fragment of its pathway. Arrows are two-way because the pipeline did not curate directions.

1. D-glyceraldehyde-3-phosphate aldose-ketose-isomerase, EC 5.3.1.1
   glycerone phosphate <-> D-glyceraldehyde 3-phosphate  (intracellular)
   Genes: VAA_02595

2. 1D-myo-Inositol 3-phosphate phosphohydrolase, EC 3.1.3.25
   H2O + 1D-myo-inositol 3-phosphate(2-) <-> myo-inositol + phosphate  (intracellular)
   Genes: VAA_00522

3. myo-Inositol:NAD+ 2-oxidoreductase, EC 1.1.1.18
   H(+) + NADH(2-) + 2,4,6/3,5-pentahydroxycyclohexanone <-> myo-inositol + NAD(+)  (intracellular)
   Genes: VAA_01471

4. 1D-myo-Inositol 4-phosphate phosphohydrolase, EC 3.1.3.25
   H2O + 1D-myo-inositol 4-phosphate(2-) <-> myo-inositol + phosphate  (intracellular)
   Genes: VAA_00522

5. 1D-myo-Inositol 1-phosphate phosphohydrolase, EC 3.1.3.25
   H2O + 1D-myo-inositol 1-phosphate(2-) <-> myo-inositol + phosphate  (intracellular)
   Genes: VAA_00522

6. 3-Oxopropanoate:NAD+ oxidoreductase (decarboxylating, CoA-acetylating), EC 1.2.1.-, 1.2.1.18, 1.2.1.27
   CoA + 3-oxopropanoate + NAD(+) <-> NADH(2-) + CO(2) + acetyl-CoA(4-)  (intracellular)
   Genes: VAA_1482

7. 3-Oxopropanoate:NADP+ oxidoreductase (decarboxylating, CoA-acetylating), EC 1.2.1.-, 1.2.1.18
   CO(2) + acetyl-CoA(4-) + NADPH <-> CoA + 3-oxopropanoate + NADP(+)  (intracellular)
   Genes: VAA_1482

8. D-chiro-inositol:NAD+ oxidoreductase, EC 1.1.1.18, 1.1.1.n6
   H(+) + NADH(2-) + 2D-2,3,5/4,6-pentahydroxycyclohexanone <-> 1D-chiro-inositol + NAD(+)  (intracellular)
   Genes: VAA_01471

9. 2,4,6/3,5-Pentahydroxycyclohexanone hydro-lyase, EC 4.2.1.44
   H(+) + 3D-3,5/4-trihydroxycyclohexane-1,2-dione + H2O <-> 2,4,6/3,5-pentahydroxycyclohexanone  (intracellular)
   Genes: VAA_01480

10. 3D-(3,5/4)-Trihydroxycyclohexane-1,2-dione acylhydrolase (decyclizing), EC 3.7.1.-, 3.7.1.n2
   H(+) + 3D-3,5/4-trihydroxycyclohexane-1,2-dione + H2O <-> H(+) + 5-deoxy-D-glucuronate  (intracellular)
   Genes: VAA_01478

11. 5-Deoxy-glucuranate isomerase, EC 5.3.1.-, 5.3.1.n1
   5-dehydro-2-deoxy-D-gluconate <-> 5-deoxy-D-glucuronate  (intracellular)
   Genes: VAA_01477

12. ATP:5-dehydro-2-deoxy-D-gluconate 6-phosphotransferase, EC 2.7.1.92
   H(+) + 6-phosphonato-5-dehydro-2-deoxy-D-gluconate(3-) + ADP <-> 5-dehydro-2-deoxy-D-gluconate + ATP  (intracellular)
   Genes: VAA_01479